Shewanella_baltica_A7_bc53_testmultiplegenomes (TheMEMOLab/SalmonMicrobialGenomeAtlas_SMGA): Fatty Acid Degradation
Organism: Shewanella baltica
12 reactions and 11 genes.
The model file names no subsystems; reactions are grouped by the subsystem or pathway that their identifiers have in BiGG, VMH, KEGG or MetaCyc, so a group may be only a fragment of its pathway.

- 2 Acetyl-CoA => CoA + Acetoacetyl-CoA in the cytosol. Acetyl CoA acetyl CoA C acetyltransferase (EC 2.3.1.9), encoded by (Shewanella_baltica_A7_bc53__testmultiplegenomes.RAST.CDS.1763 or Shewanella_baltica_A7_bc53__testmultiplegenomes.RAST.CDS.22) or Shewanella_baltica_A7_bc53__testmultiplegenomes.RAST.CDS.3219.
- NAD+ + (S)-3-Hydroxybutanoyl-CoA <=> H+ + NADH + Acetoacetyl-CoA in the cytosol. S 3 Hydroxybutanoyl CoA NAD plus oxidoreductase (EC 1.1.1.211, 1.1.1.35), encoded by (Shewanella_baltica_A7_bc53__testmultiplegenomes.RAST.CDS.23 or Shewanella_baltica_A7_bc53__testmultiplegenomes.RAST.CDS.1764) or (Shewanella_baltica_A7_bc53__testmultiplegenomes.RAST.CDS.23 or Shewanella_baltica_A7_bc53__testmultiplegenomes.RAST.CDS.4044 or Shewanella_baltica_A7_bc53__testmultiplegenomes.RAST.CDS.609 or Shewanella_baltica_A7_bc53__testmultiplegenomes.RAST.CDS.1764).
- H+ + FAD + Palmitoyl-CoA (n-C16:0CoA) <=> FADH2 + Trans-Hexadec-2-enoyl-CoA in the cytosol. Palmitoyl CoA oxygen 2 oxidoreductase (EC 1.3.3.6, 1.3.8.9, 1.3.99.-), encoded by Shewanella_baltica_A7_bc53__testmultiplegenomes.RAST.CDS.2630 or Shewanella_baltica_A7_bc53__testmultiplegenomes.RAST.CDS.2716.
- H+ + FAD + Glutaryl-CoA mitochondria => CO2 + FADH2 + Crotonoyl-CoA in the cytosol. Glutaryl CoA acceptor 2 3 oxidoreductase decarboxylating (EC 1.3.99.7), encoded by Shewanella_baltica_A7_bc53__testmultiplegenomes.RAST.CDS.2630.
- FADH2 + Crotonoyl-CoA => H+ + FAD + Butanoyl-CoA in the cytosol. Butanoyl CoA oxygen 2 oxidoreductase (EC 1.3.3.6, 1.3.8.1, 1.3.99.-), encoded by Shewanella_baltica_A7_bc53__testmultiplegenomes.RAST.CDS.2630 or Shewanella_baltica_A7_bc53__testmultiplegenomes.RAST.CDS.2352.
- (S)-3-Hydroxybutanoyl-CoA => H2O + Crotonoyl-CoA in the cytosol. S 3 Hydroxybutanoyl CoA hydro lyase (EC 4.2.1.-, 4.2.1.17, 4.2.1.55), encoded by (Shewanella_baltica_A7_bc53__testmultiplegenomes.RAST.CDS.609 or Shewanella_baltica_A7_bc53__testmultiplegenomes.RAST.CDS.1764 or Shewanella_baltica_A7_bc53__testmultiplegenomes.RAST.CDS.4044 or Shewanella_baltica_A7_bc53__testmultiplegenomes.RAST.CDS.23) or Shewanella_baltica_A7_bc53__testmultiplegenomes.RAST.CDS.3216.
- (S)-3-Hydroxybutanoyl-CoA <=> 3hbcoa_R in the cytosol. S 3 Hydroxybutanoyl CoA 3 epimerase (EC 5.1.2.3), encoded by Shewanella_baltica_A7_bc53__testmultiplegenomes.RAST.CDS.1764 or Shewanella_baltica_A7_bc53__testmultiplegenomes.RAST.CDS.23.
- H+ + FAD + Octanoyl-CoA (n-C8:0CoA) <=> FADH2 + Trans-Oct-2-enoyl-CoA in the cytosol. Octanoyl CoA oxygen 2 oxidoreductase (EC 1.3.3.6, 1.3.99.-, 1.3.99.13), encoded by Shewanella_baltica_A7_bc53__testmultiplegenomes.RAST.CDS.2630 or Shewanella_baltica_A7_bc53__testmultiplegenomes.RAST.CDS.2716.
- H+ + FAD + Dodecanoyl-CoA (n-C12:0CoA) <=> FADH2 + Trans-Dodec-2-enoyl-CoA in the cytosol. Lauroyl CoA acceptor 2 3 oxidoreductase (EC 1.3.3.6, 1.3.99.-, 1.3.99.13), encoded by Shewanella_baltica_A7_bc53__testmultiplegenomes.RAST.CDS.2630.
- H+ + FAD + Tetradecanoyl-CoA (n-C14:0CoA) <=> FADH2 + Trans-Tetradec-2-enoyl-CoA in the cytosol. Tetradecanoyl CoA acceptor 2 3 oxidoreductase (EC 1.3.3.6, 1.3.99.-, 1.3.99.13), encoded by Shewanella_baltica_A7_bc53__testmultiplegenomes.RAST.CDS.2630 or Shewanella_baltica_A7_bc53__testmultiplegenomes.RAST.CDS.2716.
- H+ + FAD + Hexanoyl-CoA (n-C6:0CoA) <=> FADH2 + Trans-Hex-2-enoyl-CoA in the cytosol. Hexanoyl CoA acceptor 2 3 oxidoreductase (EC 1.3.3.6, 1.3.8.1, 1.3.99.-), encoded by Shewanella_baltica_A7_bc53__testmultiplegenomes.RAST.CDS.2630 or Shewanella_baltica_A7_bc53__testmultiplegenomes.RAST.CDS.2716 or Shewanella_baltica_A7_bc53__testmultiplegenomes.RAST.CDS.2352.
- H+ + FAD + Decanoyl-CoA (n-C10:0CoA) <=> FADH2 + Trans-Dec-2-enoyl-CoA in the cytosol. Decanoyl CoA acceptor 2 3 oxidoreductase (EC 1.3.3.6, 1.3.99.-, 1.3.99.13), encoded by Shewanella_baltica_A7_bc53__testmultiplegenomes.RAST.CDS.2630 or Shewanella_baltica_A7_bc53__testmultiplegenomes.RAST.CDS.2716.

Genes: Shewanella_baltica_A7_bc53__testmultiplegenomes.RAST.CDS.1763, Shewanella_baltica_A7_bc53__testmultiplegenomes.RAST.CDS.22, Shewanella_baltica_A7_bc53__testmultiplegenomes.RAST.CDS.3219, Shewanella_baltica_A7_bc53__testmultiplegenomes.RAST.CDS.2630, Shewanella_baltica_A7_bc53__testmultiplegenomes.RAST.CDS.2352, Shewanella_baltica_A7_bc53__testmultiplegenomes.RAST.CDS.2716, Shewanella_baltica_A7_bc53__testmultiplegenomes.RAST.CDS.23, Shewanella_baltica_A7_bc53__testmultiplegenomes.RAST.CDS.1764, Shewanella_baltica_A7_bc53__testmultiplegenomes.RAST.CDS.4044, Shewanella_baltica_A7_bc53__testmultiplegenomes.RAST.CDS.609, Shewanella_baltica_A7_bc53__testmultiplegenomes.RAST.CDS.3216